Citric Acid Cycle in an organism or community that the file does not name
Subsystem of iSG676_ce (TrinhLab/ctherm-gem), a genome-scale metabolic model of an organism or community that the file does not name. It holds 5 reactions and 6 genes.
The model file names no subsystems; reactions are grouped by the subsystem or pathway that their identifiers have in BiGG, VMH, KEGG or MetaCyc, so a group may be only a fragment of its pathway.

- L-Malate <=> Fumarate + H2O in the cytosol. Fumarase (EC 4.2.1.2), encoded by CLO1313_RS03275 or CLO1313_RS03280.
- L-Malate + NAD+ <=> H+ + NADH + Oxaloacetate in the cytosol. Malate dehydrogenase (EC 1.1.1.299, 1.1.1.37), encoded by CLO1313_RS09495.
- Acetyl-CoA + H2O + Oxaloacetate => Citrate + CoA + H+ in the cytosol. Citrate synthase (EC 2.3.3.1, 2.3.3.16, 2.3.3.3), encoded by CLO1313_RS02945.
- Citrate <=> Isocitrate in the cytosol. Aconitate hydratase (EC 4.2.1.3), encoded by CLO1313_RS03670.
- Isocitrate + NADP+ => 2-Oxoglutarate + CO2 + NADPH in the cytosol. Isocitrate dehydrogenase (NADP) (EC 1.1.1.42), encoded by CLO1313_RS09840.

Genes: CLO1313_RS09840, CLO1313_RS02945, CLO1313_RS03275, CLO1313_RS03280, CLO1313_RS03670, CLO1313_RS09495